Glycerophospholipid metabolism in Bacteroides fragilis YCH46
Subsystem of Bacteroides fragilis YCH46 (ModelSEED/ProjectNotebooks), a genome-scale metabolic model of Bacteroides fragilis YCH46. It holds 4 reactions and 3 genes.
The model file names no subsystems; reactions are grouped by the subsystem or pathway that their identifiers have in BiGG, VMH, KEGG or MetaCyc, so a group may be only a fragment of its pathway.

1. sn-Glycero-3-phosphocholine glycerophosphohydrolase, EC 3.1.4.2, 3.1.4.46
   H2O + Glycerophosphocholine ⇌ Glycerol-3-phosphate + Choline  (cytosol)
   Genes: peg_4432 or peg_2748

2. sn-Glycero-3-phosphoethanolamine glycerophosphohydrolase, EC 3.1.4.2, 3.1.4.46
   H2O + Glycerophosphoethanolamine ⇌ Glycerol-3-phosphate + Aminoethanol  (cytosol)
   Genes: peg_4432 or peg_2748

3. sn-Glycerol-3-phosphate:NADP+ 2-oxidoreductase, EC 1.1.1.94
   NADP + Glycerol-3-phosphate ⇌ H+ + NADPH + Glycerone-phosphate  (cytosol)
   Genes: peg_3864

4. sn-Glycerol-3-phosphate:NAD+ 2-oxidoreductase, EC 1.1.1.8, 1.1.1.94
   Glycerol-3-phosphate + NAD ⇌ NADH + H+ + Glycerone-phosphate  (cytosol)
   Genes: peg_3864